AGORA2 Helicobacter pylori Shi470: Purine synthesis
Organism: Helicobacter pylori Shi470
11 reactions and 6 genes.
Reactions are grouped by the subsystem they have in other AGORA2 strains.

reaction | equation | compartment | EC | gene rule | PMID
adenylsuccinate lyase | N6-(1,2-Dicarboxyethyl)-AMP ⇌ AMP + Fumarate | cytoplasm | 4.3.2.2 | WP_000893893.1 or HPSH_RS05410 or WP_000893893.1 or HPSH_RS05410 | -
adenylosuccinate lyase | (S)-2-[5-Amino-1-(5-phospho-D-ribosyl)imidazole-4-carboxamido]succinate ⇌ 5-Amino-1-(5-Phospho-D-ribosyl)imidazole-4-carboxamide + Fumarate | cytoplasm | 4.3.2.2 | WP_000893893.1 or HPSH_RS05410 or HPSH_RS05410 or WP_000893893.1 | -
Phosphoribosylaminoimidazolecarboxamide Formyltransferase | 10-Formyltetrahydrofolate + 5-Amino-1-(5-Phospho-D-ribosyl)imidazole-4-carboxamide ⇌ 5-Formamido-1-(5-phospho-D-ribosyl)imidazole-4-carboxamide + 5,6,7,8-Tetrahydrofolate | cytoplasm | 2.1.2.3 | - | -
IMP Cyclohydrolase | Water + IMP ⇌ 5-Formamido-1-(5-phospho-D-ribosyl)imidazole-4-carboxamide | cytoplasm | 2.1.2.3, 3.5.4.10 | - | -
Glutamine Phosphoribosyldiphosphate Amidotransferase | L-glutamine + Water + 5-Phospho-alpha-D-ribose 1-diphosphate → L-glutamate + Diphosphate + 5-Phospho-beta-D-ribosylamine | cytoplasm | 2.4.2.14 | HPSH_RS06255 or WP_000658951.1 | -
phosphoribosylglycinamide synthetase | ATP + Glycine + 5-Phospho-beta-D-ribosylamine → ADP + N1-(5-Phospho-D-ribosyl)glycinamide + proton + hydrogenphosphate | cytoplasm | 6.3.4.13 | 512562.5.1221.peg | -
phosphoribosylglycinamide formyltransferase, irreversible | 10-Formyltetrahydrofolate + N1-(5-Phospho-D-ribosyl)glycinamide → N2-Formyl-N1-(5-phospho-D-ribosyl)glycinamide + proton + 5,6,7,8-Tetrahydrofolate | cytoplasm | 2.1.2.2 | - | -
Phosphoribosylformylglycinamidine Synthase | ATP + N2-Formyl-N1-(5-phospho-D-ribosyl)glycinamide + L-glutamine + Water → ADP + 2-(Formamido)-N1-(5-phospho-D-ribosyl)acetamidine + L-glutamate + proton + hydrogenphosphate | cytoplasm | 6.3.5.3 | - | -
phosphoribosylaminoimidazole synthase | ATP + 2-(Formamido)-N1-(5-phospho-D-ribosyl)acetamidine → ADP + 5-amino-1-(5-phospho-D-ribosyl)imidazole + 2 proton + hydrogenphosphate | cytoplasm | 6.3.3.1 | 512562.5.1114_11.peg | -
Phosphoribosylaminoimidazole carboxylase | 5-amino-1-(5-phospho-D-ribosyl)imidazole + ATP + Bicarbonate → 5-amino-1-(5-phospho-D-ribosyl)imidazole-4-carboxylate + ADP + proton + hydrogenphosphate | cytoplasm | 4.1.1.21 | - | -
phosphoribosylaminoimidazolesuccinocarboxamide synthase | 5-amino-1-(5-phospho-D-ribosyl)imidazole-4-carboxylate + L-aspartate + ATP → (S)-2-[5-Amino-1-(5-phospho-D-ribosyl)imidazole-4-carboxamido]succinate + ADP + proton + hydrogenphosphate | cytoplasm | 6.3.2.6 | - | -

Genes: WP_000893893.1, HPSH_RS05410, HPSH_RS06255, WP_000658951.1, 512562.5.1221.peg, 512562.5.1114_11.peg